One subsystem of AGORA2 Staphylococcus aureus M0408, a genome-scale metabolic model of Staphylococcus aureus M0408, version 2.01: 3 reactions and 1 gene.

reaction | equation | compartment | EC | gene rule | PMID
Myo-Inositol 1-Phosphatase | H2O + 1D-myo-inositol 1-phosphate(2-) => myo-inositol + phosphate | cytosol | 3.1.3.25 | SYY_RS14920 | -
Myo-Inositol 3-Phosphatase | H2O + 1D-myo-inositol 3-phosphate(2-) => myo-inositol + phosphate | cytosol | 3.1.3.25 | SYY_RS14920 | -
Myo-Inositol 4-Phosphatase | H2O + 1D-myo-inositol 4-phosphate(2-) => myo-inositol + phosphate | cytosol | 3.1.3.25 | SYY_RS14920 | -

Subsystem: Inositol phosphate metabolism